Purine metabolism in Clostridioides difficile M68
Subsystem of 699037.5 (emmamglass/PATHGENN), a genome-scale metabolic model of Clostridioides difficile M68. It holds 79 reactions and 115 genes.
The model file names no subsystems; reactions are grouped by the subsystem or pathway that their identifiers have in BiGG, VMH, KEGG or MetaCyc, so a group may be only a fragment of its pathway.
The model names genes by KEGG entries, such as cck:Ccar_23420. These are probably homologs, not this organism's own genes.

- 2',3'-Cyclic GMP + H2O <-> Gp + H+ in the cytosol. 2',3'-Cyclic GMP 3'-nucleotidohydrolase (EC 3.1.4.16), encoded by cck:Ccar_23420 or psor:RSJ16_04585 or psor:RSJ16_04590.
- H2O + Gp -> Guanosine + Phosphate in the cytosol. 3'-nucleotidase (GMP) (EC 3.1.3.6), encoded by cck:Ccar_23420 or psor:RSJ16_04585 or psor:RSJ16_04590.
- GMP + H2O <-> Phosphate + Guanosine in the cytosol. 5'-AMP nucleotidase (EC 3.1.3.5), encoded by cck:Ccar_23420 or caqu:CAQU_08040 or paeh:H70357_07035 or orm:HTY61_18995 or cdf:CD630_25370 or csh:Closa_3590.
- H2O + Guanosine <-> Guanine + beta-D-Ribofuranose in the cytosol. Guanosine ribohydrolase (EC 3.2.2.1), encoded by cdc:CD196_1605.
- Guanine + deoxyribose-1-phosphate -> Phosphate + Deoxyguanosine in the cytosol. Deoxyguanosine:orthophosphate ribosyltransferase (EC 2.4.2.1, 2.4.2.4), encoded by cdc:CD196_1084 or ols:Olsu_1422.
- Guanine + Ribose 1-phosphate -> Phosphate + Guanosine in the cytosol. Purine Nucleoside Phosphorylase (EC 2.4.2.1, 2.4.2.15), encoded by cdc:CD196_1084 or cdf:CD630_16600 or ols:Olsu_1422.
- PRPP + Guanine -> PPi + H+ + GMP in the cytosol. Diphosphate 5-Phospho-Alpha-D-Ribosyltransferase (EC 2.4.2.22, 2.4.2.7, 2.4.2.8), encoded by syf:Synpcc7942_2454 or cdf:CD630_26910 or cdf:CD630_32310 or esg:EsVE80_15250 or cdf:CD630_27450 or cdf:CD630_23300.
- ATP + H+ + GMP <-> ADP + GDP in the cytosol. Guanylate Kinase (EC 2.7.4.8), encoded by cdf:CD630_25880.
- H2O + H+ + Guanine -> NH3 + XAN in the cytosol. Guanine Deaminase (EC 3.5.4.3), encoded by cdc:CD196_1585.
- XAN + Ribose 1-phosphate -> Phosphate + Xanthosine in the cytosol. Xanthosine:Orthophosphate Ribosyltransferase (EC 2.4.2.-, 2.4.2.1), encoded by cdc:CD196_1084 or cdf:CD630_16600 or ols:Olsu_1422.
- H2O + Xanthosine <-> D-Ribose + XAN in the cytosol. RXN0-363 (EC 3.2.2.1, 3.2.2.8), encoded by cdc:CD196_1605.
- H2O + NAD + XAN <-> Urate + NADH + H+ in the cytosol. Xanthine Dehydrogenase (EC 1.1.1.204, 1.17.1.4), encoded by bsu:BSU32510 or ssm:Spirs_2729 or fpla:A4U99_00270 or rob:CK5_30690 or mta:Moth_1999.
- NADH + O2 + H+ + Urate -> 5-Hydroxyisourate + H2O + NAD in the cytosol. Urate,Nadh:Oxygen Oxidoreductase (5-Hydroxyisourate Forming) (EC 1.14.13.113), encoded by kgy:EHF36_08190.
- H2O + NAD + HYXN <-> NADH + H+ + XAN in the cytosol. Hypoxanthine:Nad+ Oxidoreductase (EC 1.17.1.4), encoded by bsu:BSU32510 or ssm:Spirs_2729 or fpla:A4U99_00270 or rob:CK5_30690 or mta:Moth_1999.
- PRPP + XAN -> PPi + H+ + XMP in the cytosol. Xmp:Pyrophosphate Phosphoribosyltransferase (EC 2.4.2.22, 2.4.2.8), encoded by cdf:CD630_26910 or cdf:CD630_32310 or esg:EsVE80_15250 or cdf:CD630_23300.
- XMP + H2O -> Xanthosine + Phosphate in the cytosol. Xanthosine 5'-Phosphate Phosphohydrolase (EC 3.1.3.5), encoded by cck:Ccar_23420 or caqu:CAQU_08040 or paeh:H70357_07035 or orm:HTY61_18995 or cdf:CD630_25370 or csh:Closa_3590.
- H2O + NAD + IMP <-> NADH + H+ + XMP in the cytosol. IMP dehydrogenase (EC 1.1.1.205), encoded by mru:mru_1208 or mka:MK1600 or nir:NSED_00660 or mfs:MFS40622_0148 or cdf:CD630_23350.
- ATP + NH3 + XMP -> PPi + AMP + 3 H+ + GMP in the cytosol. Gmp Synthetase (EC 6.3.4.1, 6.3.5.2), encoded by cdf:CD630_01980.
- H2O + ATP + L-Glutamine + XMP -> PPi + AMP + L-Glutamate + 3 H+ + GMP in the cytosol. GMP synthase (EC 6.3.5.2), encoded by cdf:CD630_01980.
- H2O + Inosine <-> HYXN + beta-D-Ribofuranose in the cytosol. Inosinase (EC 3.2.2.1, 3.2.2.2), encoded by cdc:CD196_1605.
- HYXN + Ribose 1-phosphate -> Phosphate + Inosine in the cytosol. Inosine:Phosphate Alpha-D-Ribosyltransferase (EC 2.4.2.1, 2.4.2.15), encoded by cdc:CD196_1084 or cdf:CD630_16600 or ols:Olsu_1422.
- IMP + H2O <-> Inosine + Phosphate in the cytosol. 5'-AMP nucleotidase (EC 3.1.3.5, 3.1.3.99), encoded by cck:Ccar_23420 or caqu:CAQU_08040 or paeh:H70357_07035 or orm:HTY61_18995 or cdf:CD630_25370 or csh:Closa_3590.
- H2O + H+ + Adenosine <-> NH3 + Inosine in the cytosol. Adenosine Deaminase (EC 3.5.4.4), encoded by cdf:CD630_17470.
- HYXN + deoxyribose-1-phosphate -> Deoxyinosine + Phosphate in the cytosol. Deoxyinosine:orthophosphate ribosyltransferase (EC 2.4.2.1, 2.4.2.4), encoded by cdc:CD196_1084 or ols:Olsu_1422.
- H2O + H+ + Deoxyadenosine <-> NH3 + Deoxyinosine in the cytosol. Deoxyadenosine Aminohydrolase (EC 3.5.4.4), encoded by cdf:CD630_17470.
- PRPP + HYXN -> PPi + H+ + IMP in the cytosol. Hypoxanthine Phosphoribosyltransferase (EC 2.4.2.8), encoded by cdf:CD630_26910 or cdf:CD630_32310.
- GTP + L-Aspartate + IMP -> GDP + Adenylosuccinate + Phosphate + 2 H+ in the cytosol. ADENYLOSUCCINATE-SYNTHASE-RXN (EC 6.3.4.4), encoded by cdf:CD630_36550.
- Adenylosuccinate <-> AMP + Fumarate in the cytosol. 6-N-(1,2-dicarboxyethyl)AMP AMP-lyase (EC 4.3.2.2), encoded by cdc:CD196_1197.
- SAICAR <-> Fumarate + AICAR in the cytosol. 6-N-(1,2-Dicarboxyethyl)Amp Amp-Lyase (EC 4.3.2.2), encoded by cdc:CD196_1197.
- 10-Formyltetrahydrofolate + AICAR <-> FAICAR + Tetrahydrofolate in the cytosol. 10-Formyltetrahydrofolate:5'-phosphoribosyl-5-amino-4- (EC 2.1.2.3), encoded by cdf:CD630_08410 or lld:P620_08300 or cdf:CD630_02230.
- 10-Formyltetrahydrofolate + GAR <-> H+ + Tetrahydrofolate + N-Formyl-GAR in the cytosol. Phosphoribosylglycinamide Formyltransferase (EC 2.1.2.2), encoded by cdf:CD630_02220.
- N-Formyl-GAR + H2O + ATP + L-Glutamine -> ADP + Phosphate + L-Glutamate + H+ + 5'-Phosphoribosylformylglycinamidine in the cytosol. Phosphoribosylformylglycinamidine Synthase (EC 6.3.5.3), encoded by cdf:CD630_02250 or hco:LOKO_01542.
- 5'-Phosphoribosylformylglycinamidine + ATP <-> AIR + ADP + Phosphate + H+ in the cytosol. Phosphoribosylformylglycinamidine Cyclo-Ligase (EC 6.3.3.1), encoded by ruk:A4V00_16220 or clt:CM240_2724 or erm:EYR00_11420 or bpro:PMF13cell1_05378 or cdc:CD196_0231.
- FAICAR -> H2O + IMP in the cytosol. IMP 1,2-hydrolase (decyclizing) (EC 2.1.2.3, 3.5.4.10), encoded by cdf:CD630_08410 or lld:P620_08300 or cdf:CD630_02230.
- H2O + H+ + Adenine <-> NH3 + HYXN in the cytosol. Adenine aminohydrolase (EC 3.5.4.2), encoded by cdc:CD196_1740 or pdf:CD630DERM_18200.
- H2O + Adenosine <-> Adenine + beta-D-Ribofuranose in the cytosol. N-Ribosyladenine Ribohydrolase (EC 3.2.2.1, 3.2.2.7), encoded by cdc:CD196_1605.
- Phosphate + Adenosine <-> Adenine + Ribose 1-phosphate in the cytosol. Purine Nucleoside Phosphorylase (EC 2.4.2.1), encoded by cdc:CD196_1084 or cdf:CD630_16600 or ols:Olsu_1422.
- Adenine + deoxyribose-1-phosphate -> Phosphate + Deoxyadenosine in the cytosol. Deoxyadenosine:orthophosphate ribosyltransferase (EC 2.4.2.1), encoded by cdc:CD196_1084 or ols:Olsu_1422.
- PRPP + Adenine -> PPi + AMP + H+ in the cytosol. ADENPRIBOSYLTRAN-RXN (EC 2.4.2.7, 2.4.2.8), encoded by syf:Synpcc7942_2454 or cdf:CD630_26910 or cdf:CD630_32310 or cdf:CD630_27450.
- 2',3'-Cyclic AMP + H2O <-> 3'-AMP + H+ in the cytosol. 2',3'-Cyclic AMP 3'-nucleotidohydrolase (EC 3.1.4.16), encoded by cck:Ccar_23420 or psor:RSJ16_04585 or psor:RSJ16_04590.
- H2O + 3'-AMP -> Phosphate + Adenosine in the cytosol. 3'-Adenosine monophosphate phosphohydrolase (EC 3.1.3.6), encoded by cck:Ccar_23420 or psor:RSJ16_04585 or psor:RSJ16_04590.
- H2O + AMP -> Adenosine + Phosphate in the cytosol. 5'-Nucleotidase (EC 3.1.3.5), encoded by cck:Ccar_23420 or caqu:CAQU_08040 or paeh:H70357_07035 or orm:HTY61_18995 or cdf:CD630_25370 or csh:Closa_3590.
- dAMP + H2O -> Deoxyadenosine + Phosphate in the cytosol. 2'-Deoxyadenosine 5'-monophosphate phosphohydrolase (EC 3.1.3.5), encoded by cck:Ccar_23420 or caqu:CAQU_08040 or paeh:H70357_07035 or orm:HTY61_18995 or cdf:CD630_25370 or csh:Closa_3590.
- H2O + ATP -> ADP + Phosphate + H+ in the cytosol. 3.6.4.9-RXN (EC 3.6.1.15, 3.6.1.3, 3.6.1.5), encoded by saf:SULAZ_1426 or cdc:CD196_1979 or ssg:Selsp_1416 or aaxa:NCTC10138_00241 or lacs:H4075_07010 or cia:BEN51_12455 or dvl:Dvul_0060 or play:DNR44_009970.
- ATP -> cAMP + PPi + H+ in the cytosol. Adenylate Cyclase, Nucleus (EC 4.6.1.1), encoded by mic:Mic7113_5472 or aba:Acid345_2395 or ssan:NX02_18145 or len:LEP3755_10520 or moc:BB934_28650 or bof:FQV39_14950 or cap:CLDAP_05270 or arp:NIES39_A07050 or rga:RGR602_CH00817 or hhg:XM38_019390 or oxy:HCG48_15465 or dsf:UWK_00157 or sulr:B649_05835 or lfs:HFV01_24045 or lbo:LBWT_16550 or ter:Tery_3412 or lep:Lepto7376_1083 or spkc:KC8_06955 or arp:NIES39_E02730.
- H2O + cAMP -> AMP + H+ in the cytosol. Adenosine 3',5'-Phosphate 5'-Nucleotidohydrolase, Nucleus (EC 3.1.4.17, 3.1.4.53), encoded by fsy:FsymDg_3445 or nir:NSED_07505 or ccoh:SAMEA4530647_0482 or niw:Nisw_07075.
- GTP -> cGMP + PPi + H+ in the cytosol. Guanylate Cyclase, Nucleus (EC 4.6.1.1, 4.6.1.2), encoded by mic:Mic7113_5472 or aba:Acid345_2395 or ssan:NX02_18145 or len:LEP3755_10520 or moc:BB934_28650 or bof:FQV39_14950 or cap:CLDAP_05270 or arp:NIES39_A07050 or rga:RGR602_CH00817 or hhg:XM38_019390 or oxy:HCG48_15465 or dsf:UWK_00157 or sulr:B649_05835 or lfs:HFV01_24045 or lbo:LBWT_16550 or ter:Tery_3412 or lep:Lepto7376_1083 or spkc:KC8_06955 or arp:NIES39_E02730.
- ATP + GTP <-> Guanosine 5'-triphosphate,3'-diphosphate + AMP + 2 H+ in the cytosol. Gtp Diphosphokinase (EC 2.7.6.5), encoded by cdf:CD630_03450 or aqt:FN924_06445 or cdf:CD630_27440.
- H2O + Guanosine 5'-triphosphate,3'-diphosphate -> Guanosine 3',5'-bis(diphosphate) + Phosphate + H+ in the cytosol. Guanosine-5'-Triphosphate,3'-Diphosphate Pyrophosphatase (EC 3.6.1.11, 3.6.1.40), encoded by tid:Thein_0147 or cdf:CD630_34910.
- H2O + Guanosine 3',5'-bis(diphosphate) -> PPi + GDP in the cytosol. Guanosine-3',5'-bis(diphosphate) 3'-pyrophosphohydrolase (EC 3.1.7.2), encoded by cdf:CD630_27440.
- ADPribose + H2O -> AMP + 2 H+ + ribose-5-phosphate in the cytosol. Adp-Ribose Pyrophosphatase (EC 3.6.1.-, 3.6.1.13, 3.6.1.21), encoded by cdc:CD196_1685 or mla:Mlab_0185 or cdf:CD630_12200 or cck:Ccar_25680 or ebi:EbC_41970.
- dITP + H2O -> dIMP + PPi + 2 H+ in the cytosol. 2'-Deoxyinosine-5'-triphosphate pyrophosphohydrolase (EC 3.6.1.-, 3.6.1.19), encoded by fat:DVK85_12320 or cst:CLOST_0588 or ntr:B0W44_04475.
- H2O + GTP -> PPi + 2 H+ + GMP in the cytosol. GTP diphosphohydrolase (diphosphate-forming) (EC 3.6.1.19, 3.6.1.8), encoded by fat:DVK85_12320 or cst:CLOST_0588 or ntr:B0W44_04475.
- H2O + ITP -> PPi + 2 H+ + IMP in the cytosol. Inosine 5'-triphosphate pyrophosphohydrolase (EC 3.6.1.-, 3.6.1.19, 3.6.1.8), encoded by fat:DVK85_12320 or cst:CLOST_0588 or ntr:B0W44_04475.
- APS + PPi -> Sulfate + ATP in the cytosol. Sulfate Adenylyltransferase (EC 2.7.7.4), encoded by cace:CACET_c13400 or rpd:RPD_1153 or siw:GH266_22410 or azz:DEW08_13305 or dvn:HQ394_03370 or age:AA314_06455 or ebi:EbC_35320.
- ATP + APS <-> 3-phosphoadenylylsulfate + ADP + H+ in the cytosol. Adenylylsulfate Kinase (EC 2.7.1.25), encoded by cace:CACET_c13400 or rpd:RPD_1153 or siw:GH266_22410 or azz:DEW08_13305 or dvn:HQ394_03370 or age:AA314_06455.
- Allantoate + H2O + 2 H+ <-> Ureidoglycine + CO2 + NH3 in the cytosol. Allantoate deiminase (EC 3.5.3.9), encoded by cdc:CD196_1897.
- GDP + Phosphoenolpyruvate + H+ <-> Pyruvate + GTP in the cytosol. GTP:pyruvate 2-O-phosphotransferase (EC 2.7.1.40), encoded by cdc:CD196_3170.
- dGDP + Phosphoenolpyruvate + H+ <-> Pyruvate + dGTP in the cytosol. dATP:pyruvate O2-phosphotransferase (EC 2.7.1.40), encoded by cdc:CD196_3170.
- dADP + Phosphoenolpyruvate + H+ <-> dATP + Pyruvate in the cytosol. dATP:pyruvate 2-O-phosphotransferase (EC 2.7.1.40), encoded by cdc:CD196_3170.
- dGTP + H2O -> PPi + 2 H+ + dGMP in the cytosol. 2'-Deoxyguanosine 5'-triphosphate diphosphohydrolase (EC 3.6.1.-, 3.6.1.19), encoded by fat:DVK85_12320 or cst:CLOST_0588 or ntr:B0W44_04475.
- dGMP + H2O -> Deoxyguanosine + Phosphate in the cytosol. 2'-Deoxyguanosine 5'-monophosphate phosphohydrolase (EC 3.1.3.5), encoded by cck:Ccar_23420 or caqu:CAQU_08040 or paeh:H70357_07035 or orm:HTY61_18995 or cdf:CD630_25370 or csh:Closa_3590.
- ATP + H+ + dGMP <-> ADP + dGDP in the cytosol. Dgmp Phosphotransferase (EC 2.7.4.12, 2.7.4.8), encoded by cdf:CD630_25880.
- GDP + trdrd <-> H2O + dGDP + trdox in the cytosol. 2'-Deoxyguanosine 5'-diphosphate:oxidized-thioredoxin (EC 1.17.4.1), encoded by cdc:CD196_1123 or cdf:CD630_29940 or cdc:CD196_2783.
- ADP + trdrd <-> H2O + dADP + trdox in the cytosol. 2'-Deoxyadenosine 5'-diphosphate:oxidized-thioredoxin (EC 1.17.4.1), encoded by cdc:CD196_1123 or cdf:CD630_29940 or cdc:CD196_2783.
- ATP + H+ + dAMP <-> ADP + dADP in the cytosol. Atp:Damp Phosphotransferase (EC 2.7.4.11, 2.7.4.3), encoded by cdc:CD196_0100.
- ATP + AMP + H+ <-> 2 ADP in the cytosol. Adenylokinase (EC 2.7.4.3), encoded by cdc:CD196_0100.
- 5-Amino-4-imidazolecarboxyamide + PRPP -> AICAR + PPi + H+ in the cytosol. 1-(5'-Phosphoribosyl)-5-Amino-4-Imidazolecarboxamide:Pyrophosphate Phosphoribosyltransferase (EC 2.4.2.7), encoded by syf:Synpcc7942_2454 or cdf:CD630_27450.
- 5'-Phosphoribosyl-4-carboxy-5-aminoimidazole -> 5-phosphoribosyl-5-carboxyaminoimidazole + H+ in the cytosol. 5-carboxyamino-1-(5-phospho-D-ribosyl)imidazole carboxymutase (EC 5.4.99.18), encoded by cdf:CD630_02180 or ppn:Palpr_2856.
- ATP + L-Aspartate + 5'-Phosphoribosyl-4-carboxy-5-aminoimidazole -> ADP + Phosphate + 2 H+ + SAICAR in the cytosol. Phosphoribosylaminoimidazole-Succinocarboxamide Synthetase (EC 6.3.2.6), encoded by cdf:CD630_02190 or cdf:CD630_04890.
- ApppA + H2O -> ADP + AMP + H+ in the cytosol. Bis(5'-Adenosyl)-Triphosphatase (EC 3.6.1.29), encoded by kdi:Krodi_0287.
- H2O + L-Glutamine + PRPP -> PPi + L-Glutamate + H+ + 5-Phosphoribosylamine in the cytosol. Glutamine Ribosylpyrophosphate 5-Phosphate Amidotransferase (EC 2.4.2.14), encoded by cdf:CD630_02200.
- 5-Phosphoribosylamine + ATP + Glycine -> GAR + ADP + Phosphate + H+ in the cytosol. Phosphoribosylglycinamide Synthetase (EC 6.3.4.13), encoded by cdf:CD630_02240.
- ATP + APS -> Sulfate + H+ + AppppA in the cytosol. APS:ATP adenylyltransferase (EC 2.7.7.53), encoded by mets:DK389_12320.
- AppppA + H2O <-> ATP + AMP + H+ in the cytosol. P1,P4-Bis(5'-Adenosyl)-Tetraphosphate Adenylohydrolase (EC 3.6.1.17, 3.6.1.61), encoded by dpd:Deipe_3189 or tth:TT_C1859.
- ATP + ADP -> Phosphate + H+ + AppppA in the cytosol. ADP:ATP adenylyltransferase (EC 2.7.7.53), encoded by mets:DK389_12320.
- XppppX + H2O -> H+ + XMP + XTP in the cytosol. P1,P4-Bis(5'-nucleosyl)-tetraphosphate nucleotidohydrolase (EC 3.6.1.17), encoded by tth:TT_C1859.
- XTP + H2O -> PPi + 2 H+ + XMP in the cytosol. XTP pyrophosphohydrolase (EC 3.6.1.-, 3.6.1.19, 3.6.1.66), encoded by fat:DVK85_12320 or cst:CLOST_0588 or ntr:B0W44_04475.
- GppppG + H2O -> GTP + H+ + GMP in the cytosol. Bis(5'-Nucleosyl)-Tetraphosphatase (Asymmetrical) (EC 3.6.1.17), encoded by tth:TT_C1859.

Genes: cck:Ccar_23420, psor:RSJ16_04585, psor:RSJ16_04590, caqu:CAQU_08040, paeh:H70357_07035, orm:HTY61_18995, cdf:CD630_25370, csh:Closa_3590, saf:SULAZ_1426, cdc:CD196_1979, ssg:Selsp_1416, aaxa:NCTC10138_00241, lacs:H4075_07010, cia:BEN51_12455, dvl:Dvul_0060, play:DNR44_009970, mic:Mic7113_5472, aba:Acid345_2395, ssan:NX02_18145, len:LEP3755_10520, moc:BB934_28650, bof:FQV39_14950, cap:CLDAP_05270, arp:NIES39_A07050, rga:RGR602_CH00817, hhg:XM38_019390, oxy:HCG48_15465, dsf:UWK_00157, sulr:B649_05835, lfs:HFV01_24045, lbo:LBWT_16550, ter:Tery_3412, lep:Lepto7376_1083, spkc:KC8_06955, arp:NIES39_E02730, cdf:CD630_03450, aqt:FN924_06445, cdf:CD630_27440, cdc:CD196_1685, mla:Mlab_0185, cdf:CD630_12200, cck:Ccar_25680, ebi:EbC_41970, fat:DVK85_12320, cst:CLOST_0588, ntr:B0W44_04475, cace:CACET_c13400, rpd:RPD_1153, siw:GH266_22410, azz:DEW08_13305, dvn:HQ394_03370, age:AA314_06455, ebi:EbC_35320, cdc:CD196_1897, cdf:CD630_36550, cdf:CD630_02240, cdc:CD196_3170, ruk:A4V00_16220, clt:CM240_2724, erm:EYR00_11420, bpro:PMF13cell1_05378, cdc:CD196_0231, fsy:FsymDg_3445, nir:NSED_07505, ccoh:SAMEA4530647_0482, niw:Nisw_07075, cdc:CD196_1084, ols:Olsu_1422, cdf:CD630_16600, bsu:BSU32510, ssm:Spirs_2729, fpla:A4U99_00270, rob:CK5_30690, mta:Moth_1999, dpd:Deipe_3189, tth:TT_C1859, cdc:CD196_0100, syf:Synpcc7942_2454, cdf:CD630_26910, cdf:CD630_32310, cdf:CD630_27450, esg:EsVE80_15250, cdf:CD630_23300, cdf:CD630_25880, cdf:CD630_02180, ppn:Palpr_2856, cdf:CD630_17470, cdc:CD196_1197, cdc:CD196_1123, cdf:CD630_29940, cdc:CD196_2783, mru:mru_1208, mka:MK1600, nir:NSED_00660, mfs:MFS40622_0148, cdf:CD630_23350, cdf:CD630_08410, lld:P620_08300, cdf:CD630_02230, cdc:CD196_1740, pdf:CD630DERM_18200, cdc:CD196_1585, kgy:EHF36_08190, tid:Thein_0147, cdf:CD630_34910, cdf:CD630_02190, cdf:CD630_04890, cdf:CD630_02250, hco:LOKO_01542, kdi:Krodi_0287, cdf:CD630_01980, cdc:CD196_1605, cdf:CD630_02200, mets:DK389_12320, cdf:CD630_02220